One subsystem of KBase model GCF_000196535.1, a genome-scale metabolic model of Mobiluncus curtisii ATCC 43063: 16 reactions and 8 genes.
The model file names no subsystems; reactions are grouped by the subsystem or pathway that their identifiers have in BiGG, VMH, KEGG or MetaCyc, so a group may be only a fragment of its pathway.

1. L-arogenate:NADP+ oxidoreductase, EC 1.3.1.78, 1.3.1.79
   NADP + Pretyrosine => NADPH + CO2 + L-Tyrosine  (cytosol)
   Genes: HMPREF0573_RS07935

2. Shikimate:NADP+ 3-oxidoreductase, EC 1.1.1.25, 1.1.1.282
   NADP + Shikimate <=> NADPH + H+ + 3-Dehydroshikimate  (cytosol)
   Genes: HMPREF0573_RS08430

3. Phosphoenolpyruvate:D-erythrose-4-phosphate C-(1-carboxyvinyl)transferase (phosphate hydrolysing, 2-carboxy-2-oxoethyl-forming), EC 2.5.1.54, 4.1.2.15
   H2O + Phosphoenolpyruvate + D-Erythrose4-phosphate => Phosphate + DAHP  (cytosol)
   Genes: HMPREF0573_RS08790

4. 2-Dehydro-3-deoxy-D-arabino-heptonate 7-phosphate phosphate-lyase (cyclyzing), EC 4.2.3.4
   DAHP => Phosphate + 5-Dehydroquinate  (cytosol)
   Genes: aroB

5. 3-Dehydroquinate hydro-lyase, EC 4.2.1.10
   5-Dehydroquinate => H2O + 3-Dehydroshikimate  (cytosol)
   Genes: HMPREF0573_RS01150

6. L-arogenate:NAD+ oxidoreductase, EC 1.3.1.43, 1.3.1.79
   NAD + Pretyrosine => NADH + CO2 + L-Tyrosine  (cytosol)
   Genes: HMPREF0573_RS07935

7. ATP:shikimate 3-phosphotransferase, EC 2.7.1.71
   ATP + Shikimate => ADP + H+ + 3-phosphoshikimate  (cytosol)

8. Phosphoenolpyruvate:3-phosphoshikimate 5-O-(1-carboxyvinyl)-transferase, EC 2.5.1.19
   Phosphoenolpyruvate + 3-phosphoshikimate <=> Phosphate + 5-O--1-Carboxyvinyl-3-phosphoshikimate  (cytosol)
   Genes: aroA

9. 5-O-(1-Carboxyvinyl)-3-phosphoshikimate phosphate-lyase (chorismate-forming), EC 4.2.3.5
   5-O--1-Carboxyvinyl-3-phosphoshikimate => Phosphate + Chorismate  (cytosol)
   Genes: aroC

10. chorismate pyruvate-lyase (amino-accepting; anthranilate-forming), EC 4.1.3.27
   NH3 + Chorismate => H2O + Pyruvate + H+ + Anthranilate  (cytosol)

11. N-(5-Phospho-D-ribosyl)anthranilate:pyrophosphate phosphoribosyl-transferase, EC 2.4.2.18
   Anthranilate + PRPP => PPi + H+ + N-5-phosphoribosyl-anthranilate  (cytosol)

12. N-(5-Phospho-beta-D-ribosyl)anthranilate ketol-isomerase, EC 5.3.1.24
   N-5-phosphoribosyl-anthranilate => 1-(2-carboxyphenylamino)-1-deoxyribulose 5-phosphate  (cytosol)

13. 1-(2-Carboxyphenylamino)-1-deoxy-D-ribulose-5-phosphate carboxy-lyase(cyclizing), EC 4.1.1.48
   H+ + 1-(2-carboxyphenylamino)-1-deoxyribulose 5-phosphate => H2O + CO2 + Indoleglycerol phosphate  (cytosol)
   Genes: HMPREF0573_RS08120

14. Chorismate pyruvatemutase, EC 5.4.99.5
   Chorismate => Prephenate  (cytosol)

15. prephenate hydro-lyase (decarboxylating; phenylpyruvate-forming), EC 4.2.1.51, 4.2.1.91
   H+ + Prephenate => H2O + CO2 + Phenylpyruvate  (cytosol)

16. Prephenate:NADP+ oxidoreductase(decarboxylating), EC 1.3.1.13
   NADP + Prephenate => NADPH + CO2 + p-hydroxyphenylpyruvate  (cytosol)

Genes: HMPREF0573_RS07935, aroB, HMPREF0573_RS08430, aroC, aroA, HMPREF0573_RS01150, HMPREF0573_RS08790, HMPREF0573_RS08120

Subsystem: Phenylalanine, tyrosine and tryptophan biosynthesis